ecoli_k12_genome (kshitijtandon/fisabio-gapseq-workshop): IMPSYN-HIGH-HCO3
Organism: an organism or community that the file does not name
6 reactions and 4 genes.

reaction | equation | compartment | EC | gene rule | PMID
N6-(1,2-dicarboxyethyl)AMP AMP-lyase (fumarate-forming) | Adenylosuccinate <=> AMP + Fumarate | cytosol | 4.3.2.2 | NP_415649.1 | -
1-(5'-Phosphoribosyl)-5-amino-4-(N-succinocarboxamide)-imidazole AMP-lyase | SAICAR <=> H+ + Fumarate + AICAR | cytosol | 4.3.2.2 | NP_415649.1 | -
10-Formyltetrahydrofolate:5'-phosphoribosyl-5-amino-4-imidazolecarboxamide formyltransferase | 10-Formyltetrahydrofolate + AICAR <=> Tetrahydrofolate + FAICAR | cytosol | 2.1.2.3 | NP_418434.1 | -
IMP 1,2-hydrolase (decyclizing) | H2O + IMP <=> FAICAR | cytosol | 3.5.4.10 | NP_418434.1 | -
NCAIR synthetase and NCAIR mutase | ATP + H2CO3 + AIR => Phosphate + H+ + ADP + 5'-Phosphoribosyl-4-carboxy-5-aminoimidazole | cytosol | 6.3.4.18 | NP_415055.1 | -
1-(5-Phosphoribosyl)-5-amino-4-carboxyimidazole:L-aspartate ligase (ADP-forming) | ATP + L-Aspartate + 5'-Phosphoribosyl-4-carboxy-5-aminoimidazole => Phosphate + H+ + ADP + SAICAR | cytosol | 6.3.2.6 | NP_416971.1 | -

Genes: NP_415649.1, NP_418434.1, NP_416971.1, NP_415055.1